ST32124_grampos_2022gapclosed (jeremymchacon/comets_protocols): Exchange and demand reactions
Organism: an organism or community that the file does not name
232 reactions.

Boundary reactions, extracellular space, leaves the system: (S)-Propane-1,2-diol; D-Glucose; 2',3'-Cyclic AMP; 2',3'-Cyclic CMP; 2',3'-Cyclic GMP; 2',3'-Cyclic UMP; 2 Hydroxymethyl phenol; 2-Phosphoglycolate; L-Leucine; 3'-AMP; 3'-cmp; 3'-GMP; 3 Hydroxyphenylacetic acid; 3-Methylbutanoic acid; 3'-UMP; 4-Hydroxybenzaldehyde; 4-Hydroxybenzoate; L-Alanine; Dextrin; Starch; L-Arabinose; L Arabinitol; 4-Aminobutanoate; Acetaldehyde; N-Acetyl-D-glucosamine; Acetate; Choline; N-Acetylneuraminate; R Acetoin; Acetyl-cystine-bimane; Adenosine; Inosine; Adenine; Acetamide; 2-Oxoglutarate; L-Malate; D-Alanyl-D-alanine; L-Asparagine; D-Alanine; L-Glutamine; Glycine; L-Serine; L-Threonine; L-Arginine; Allantoin; Cys-Gly; Maltose; Maltotriose; N-Acetyl-D-glucosamine(anhydrous)N-Acetylmuramic acid; D Arabinose; Arbutin; L-Lysine; Ornithine; L-Aspartate; Arsenite; Arsenate; L-Proline; Beta-Alanine; Cellobiose; Methanol; Alpha Methyl D glucoside; Beta Methylglucoside; Bimane; Butanesulfonate; Butanesulfonate; Butyrate (n-C4:0); Benzoate; Choline sulfate; Citrate; Succinate; Formate; Oxalate; Carbon monoxide; L-Carnitine; Cytosine; Crotonobetaine; Cu+; L-Glutamate; Cytidine; Diacetyl; Deoxyadenosine; Decanoate (n-C10:0); 2-Dehydro-3-deoxy-D-gluconate; Deoxyribose; D-Serine; D-Galacturonate; Ethanolamine; Ethanesulfonate; Ethanesulfonate; Ethanol; H2; Enterochelin; Fe-enterobactin; D-Fructose; Fumarate; Sn-Glycero-3-phosphocholine; Sn-Glycero-3-phosphoethanolamine; Sn-Glycero-3-phospho-1-inositol; Glycerophosphoserine; D-Galactose; Galactitol; D-Glucosamine; Reduced glutathione; D-Gluconate; D Gluconate; D-Glucarate; D-Glucuronate; Beta-1,3/1,4-glucan (Barley, n=6, Glc beta1->3,4 Glc); Beta-1,3/1,4-glucan (Barley, n=4, Glc beta1->3,4 Glc); Glycerol 3-phosphate; D-Glyceraldehyde; Glycine betaine; Glycerol 2-phosphate; Glycerol; Guanosine; Guanine; Hydrogen sulfide; 3-hydroxycinnamic acid; Protoheme; Hexanesulfonate; L-Histidine; 4-Hydroxyphenylacetate; 3-(3-hydroxy-phenyl)propionate; Hydroquinone; Hypoxanthine; Hexanoate (n-C6:0); Taurine; Isocitrate; Indole 3 acetaldehyde; L-Isoleucine; Myo-Inositol; Isethionic acid; Isethionate; Lactose; L-Cysteate; L-Lactate; Laminaribiose; Laminarin (n=30 repeat units, beta -1,3 glc); Maltoheptaose; Maltohexaose; Maltopentaose; Maltotetraose; D-Mannose; Two linked disacharide pentapeptide murein units (uncrosslinked, middle of chain); Two disacharide linked murein units, pentapeptide crosslinked tetrapeptide (A2pm->D-ala) (middle of chain); Three disacharide linked murein units (pentapeptide crosslinked tetrapeptide (A2pm->D-ala) tetrapeptide corsslinked tetrapeptide (A2pm->D-ala)) (middle of chain); Two disacharide linked murein units, tetrapeptide corsslinked tetrapeptide (A2pm->D-ala) (middle of chain); Three disacharide linked murein units (tetrapeptide crosslinked tetrapeptide (A2pm->D-ala) & tetrapeptide corsslinked tetrapeptide (A2pm->D-ala)) (middle of chain); Two linked disacharide pentapeptide and tetrapeptide murein units (uncrosslinked, middle of chain); Two linked disacharide tetrapeptide murein units (uncrosslinked, middle of chain).
Boundary reactions, extracellular space, leaves the system: Two linked disacharide tetrapeptide and tripeptide murein units (uncrosslinked, middle of chain); Two linked disacharide pentapeptide and tripeptide murein units (uncrosslinked, middle of chain); Melibiose; L-Methionine; Undecaprenyl-diphospho-N-acetylmuramoyl-(N-acetylglucosamine)-L-ala-D-glu-meso-2,6-diaminopimeloyl-D-ala-D-ala; Methanesulfonate; Nitrite; UMP; Nitrate; Nitric oxide; Uridine; Octanoate (n-C8:0); Phenylacetic acid; Phthiocerol dimycocerosate A (Mtb); (R)-Pantothenate; Propionate (n-C3:0); Phenol phthiocerol dimycocerosate (Mtb); L-Prolinylglycine; Putrescine; Pyruvate; Urate; L-Valine; Raffinose; Spermidine; Urea; D-Ribose; Salmochelin-S4-Fe-III; Salmochelin-S4; Salicin; D-Sorbitol; Shikimate; Sulfite; Sulfur; Sucrose; Sulfoacetate; Sulfoacetate; D-tartrate; Thiamin; Toluene; Trehalose; Thiosulfate; Uracil; Vanillate; Xanthine; Xanthosine; Xylan (12 backbone units, 3 glcur side chain); Xylan (4 backbone units, 1 glcur side chain); Xylan (8 backbone units, 2 glcur side chain); Xylotriose; D-Xylose; Xylobiose; Glycogen; N-Acetyl-D-mannosamine; D-Mannitol; Palatinose; L-Rhamnose; D-Tagatose; D-Glucose 6-phosphate.
Boundary reactions, extracellular space, both ways: H2O; H+; Chloride; Phosphate; Ammonium; Fe3+; Potassium; Calcium; Magnesium; Mn2+; Co2+; Zinc; CO2; Cu2+; O2; Fe2+; Molybdate; Sulfate.
Boundary reactions, cytosol, leaves the system: 2-Octaprenyl-6-hydroxyphenol; 4-Hydroxy-benzyl alcohol; 5'-deoxyribose; Bis-molybdopterin guanine dinucleotide; Lipoate (protein bound); Siroheme.